One subsystem of Path2Models BMID000000141620, a genome-scale metabolic model of Streptococcus equi subsp. zooepidemicus: 4 reactions and 4 genes.
The model assigns no subsystems; reactions are grouped by the KEGG pathway of their KEGG reaction, so a group may be only a fragment of its pathway. Arrows are two-way because the pipeline did not curate directions.

reaction | equation | compartment | EC | gene rule | PMID
acetyl-CoA:phosphate acetyltransferase | CoA + acetyl phosphate(2-) <-> acetyl-CoA(4-) + phosphate | intracellular | 2.3.1.8 | SZO_09240 | -
ATP:acetate phosphotransferase | acetyl phosphate(2-) + ADP <-> acetate + ATP | intracellular | 2.7.2.1, 2.7.2.15 | SZO_01070 | -
L-glutamate:NAD+ oxidoreductase (deaminating) | H2O + NAD(+) + L-glutamate <-> H(+) + NADH(2-) + NH4(+) + 2-oxoglutarate | intracellular | 1.4.1.2, 1.4.1.3, 1.4.1.4 | SZO_08780 | -
L-Alanine:NAD+ oxidoreductase (deaminating) | H2O + L-alanine zwitterion + NAD(+) <-> H(+) + NADH(2-) + NH4(+) + pyruvate | intracellular | 1.4.1.1 | SZO_15930 | -

Subsystem: Taurine and hypotaurine metabolism